A KEGG organism pathway
Organism: Streptococcus pyogenes MGAS8232 (serotype M18) (Prokaryotes > Bacteria > Bacilli > Streptococcus)
Derived from the reference map by orthology, which does not show that the pathway is active here.

Reactions:
* Ammonia => L-Glutamine. ATP + L-Glutamate + Ammonia <=> ADP + Orthophosphate + L-Glutamine (R00253, EC 6.3.1.2). Catalysed by glutamine synthetase: glnA (spyM18_1942).
* Carbamoyl phosphate => L-Citrulline. Carbamoyl phosphate + L-Ornithine <=> Orthophosphate + L-Citrulline (R01398, EC 2.1.3.3). Catalysed by ornithine carbamoyltransferase: arcB (spyM18_1562).
* Ammonia <=> Carbamoyl phosphate. ATP + Ammonia + HCO3- <=> ADP + Carbamoyl phosphate + H2O (R00150, EC 2.7.2.2). Catalysed by carbamate kinase: spyM18_1558.
* L-Arginine <=> L-Citrulline. L-Arginine + H2O <=> L-Citrulline + Ammonia (R00552, EC 3.5.3.6). Catalysed by arginine deiminase: arcA (spyM18_1564).
* 2-Oxoglutarate => L-Glutamate. L-Alanine + 2-Oxoglutarate <=> Pyruvate + L-Glutamate (R00258, EC 2.6.1.2). Catalysed by alanine-synthesizing transaminase: spyM18_1849.

Name of this pathway: Arginine biosynthesis - Streptococcus pyogenes MGAS8232 (serotype M18)
KEGG pathway spm00220
Class: Metabolism > Amino acid metabolism
